Pathway: Metabolic pathways - Sphingomonas panacis (part 3 of 9)
KEGG pathway span01100
Organism: Sphingomonas panacis (Prokaryotes > Bacteria > Alphaproteobacteria > Sphingomonas)
The steps and any description are KEGG's general ones. This genome's genes are matched to them by orthology.

[Lycopene biosynthesis, geranylgeranyl-PP => lycopene (module M00097, complete in this genome)]
4) 15,9'-dicis-Phytofluene <=> 9,15,9'-tricis-zeta-Carotene. Reaction R09654. No gene is listed for this step.
5) 9,15,9'-tricis-zeta-Carotene <=> 9,9'-dicis-zeta-Carotene. Reaction R09655. No gene is listed for this step.
6) 9,9'-dicis-zeta-Carotene <=> 7,9,9'-tricis-Neurosporene. Reaction R09656. No gene is listed for this step.
7) 7,9,9'-tricis-Neurosporene <=> 7,9,7',9'-tetracis-Lycopene. Reaction R09658. No gene is listed for this step.
8) 7,9,7',9'-tetracis-Lycopene <=> Lycopene. Reaction R07512. No gene is listed for this step.
9) From the product of step 2: 15-cis-Phytoene <=> all-trans-Phytofluene. 15-cis-Phytoene + Acceptor <=> all-trans-Phytofluene + Reduced acceptor (R09692, EC 1.3.99.28, 1.3.99.29, 1.3.99.31). Catalysed by phytoene desaturase: AWL63_06430.
10) all-trans-Phytofluene <=> all-trans-zeta-Carotene. all-trans-Phytofluene + Acceptor <=> all-trans-zeta-Carotene + Reduced acceptor (R04787, EC 1.3.99.28, 1.3.99.29, 1.3.99.31). Catalysed by phytoene desaturase: AWL63_06430.
11) all-trans-zeta-Carotene <=> all-trans-Neurosporene. all-trans-zeta-Carotene + Reduced acceptor + Oxygen <=> all-trans-Neurosporene + 2 H2O + Acceptor (R04798, EC 1.3.99.26, 1.3.99.28, 1.3.99.31). Catalysed by phytoene desaturase: AWL63_06430.
12) all-trans-Neurosporene <=> Lycopene. all-trans-Neurosporene + Reduced acceptor + Oxygen <=> Lycopene + Acceptor + 2 H2O (R04800, EC 1.3.99.26, 1.3.99.31). Catalysed by phytoene desaturase: AWL63_06430.

[Trehalose biosynthesis, D-glucose-1P => trehalose (module M00565, complete in this genome)]
1) D-Glucose 1-phosphate <=> ADP-glucose. ATP + D-Glucose 1-phosphate <=> Diphosphate + ADP-glucose (R00948, EC 2.7.7.27). Catalysed by glucose-1-phosphate adenylyltransferase: AWL63_08115.
2) ADP-glucose <=> Amylose. ADP-glucose + Amylose <=> ADP + Amylose (R02421, EC 2.4.1.21). Catalysed by starch synthase: AWL63_08120.
3) Amylose <=> Starch (R02110, EC 2.4.1.18). Catalysed by 1,4-alpha-glucan branching enzyme: AWL63_08110.
4) Starch <=> Maltodextrin. Starch + n H2O <=> (n+1) Maltodextrin (R11261, EC 3.2.1.68). Catalysed by isoamylase: AWL63_13005.
5) Maltodextrin <=> 1-alpha-D-[(1->4)-alpha-D-Glucosyl](n-1)-alpha-D-glucopyranoside (R01824, EC 5.4.99.15). Catalysed by (1->4)-alpha-D-glucan 1-alpha-D-glucosylmutase: AWL63_13015.
6) 1-alpha-D-[(1->4)-alpha-D-Glucosyl](n-1)-alpha-D-glucopyranoside <=> alpha,alpha-Trehalose. 1-alpha-D-[(1->4)-alpha-D-Glucosyl](n-1)-alpha-D-glucopyranoside + H2O <=> alpha,alpha-Trehalose + Maltodextrin (R11256, EC 3.2.1.141). Catalysed by maltooligosyltrehalose trehalohydrolase: AWL63_13010.

[Pyrimidine deoxyribonucleotide biosynthesis, UDP => dTTP (module M00938, complete in this genome)]
1) UDP <=> dUDP. Reaction R02018 (AWL63_09190, AWL63_09165), as in step 7 of module M00053.
2) dUDP <=> dUTP. Reaction R02331 (ndk), as in step 8 of module M00053.
3) dUTP <=> dUMP. dUTP + H2O <=> dUMP + Diphosphate (R02100, EC 3.6.1.23). Catalysed by dUTP diphosphatase: AWL63_11455.
4) dUMP <=> dTMP. dUMP + 5,10-Methylenetetrahydrofolate <=> Dihydrofolate + dTMP (R02101, EC 2.1.1.45). Catalysed by thymidylate synthase: AWL63_11200.
5) dTMP <=> dTDP. ATP + dTMP <=> ADP + dTDP (R02094, EC 2.7.4.9). Catalysed by dTMP kinase: AWL63_15140.
6) dTDP <=> dTTP. ATP + dTDP <=> ADP + dTTP (R02093, EC 2.7.4.6). Catalysed by nucleoside-diphosphate kinase: ndk.

[Adenine ribonucleotide degradation, AMP => Urate (module M00958, complete in this genome)]
1) AMP <=> IMP. Reaction R00181. No gene is listed for this step.
2) IMP <=> Inosine. IMP + H2O <=> Inosine + Orthophosphate (R01126, EC 3.1.3.5). Catalysed by 5'/3'-nucleotidase: AWL63_12425.
3) From the substrate of step 1: AMP <=> Adenosine. AMP + H2O <=> Adenosine + Orthophosphate (R00183, EC 3.1.3.5). Catalysed by 5'/3'-nucleotidase: AWL63_12425.
4) Adenosine <=> Inosine. Adenosine + H2O <=> Inosine + Ammonia (R01560, EC 3.5.4.4). Catalysed by adenosine deaminase: AWL63_11570; purine-nucleoside/S-methyl-5'-thioadenosine phosphorylase / adenosine deaminase: AWL63_05540.
5) Inosine <=> Hypoxanthine. Inosine + Orthophosphate <=> Hypoxanthine + alpha-D-Ribose 1-phosphate (R01863, EC 2.4.2.1). Catalysed by purine-nucleoside/S-methyl-5'-thioadenosine phosphorylase / adenosine deaminase: AWL63_05540.
6) Hypoxanthine <=> Xanthine. Hypoxanthine + NAD+ + H2O <=> Xanthine + NADH + H+ (R01768, EC 1.17.1.4). Catalysed by xanthine dehydrogenase YagR molybdenum-binding subunit: AWL63_00365, AWL63_04710; xanthine dehydrogenase YagS FAD-binding subunit: AWL63_00360, AWL63_04715; xanthine dehydrogenase YagT iron-sulfur-binding subunit: AWL63_00355, AWL63_04720.
7) Xanthine <=> Urate. Xanthine + NAD+ + H2O <=> Urate + NADH + H+ (R02103, EC 1.17.1.4). Catalysed by xanthine dehydrogenase YagR molybdenum-binding subunit: AWL63_00365, AWL63_04710; xanthine dehydrogenase YagS FAD-binding subunit: AWL63_00360, AWL63_04715; xanthine dehydrogenase YagT iron-sulfur-binding subunit: AWL63_00355, AWL63_04720.

[Guanine ribonucleotide biosynthesis, IMP => GDP,GTP (module M00050, complete in this genome)]
1) IMP <=> Xanthosine 5'-phosphate. IMP + NAD+ + H2O <=> Xanthosine 5'-phosphate + NADH + H+ (R01130, EC 1.1.1.205). Catalysed by IMP dehydrogenase: AWL63_14350.
2) Xanthosine 5'-phosphate <=> GMP. ATP + Xanthosine 5'-phosphate + Ammonia <=> AMP + Diphosphate + GMP (R01230, EC 6.3.5.2). Catalysed by GMP synthase (glutamine-hydrolysing): guaA (AWL63_22265). Alternatively: ATP + Xanthosine 5'-phosphate + L-Glutamine + H2O <=> AMP + Diphosphate + GMP + L-Glutamate (R01231, EC 6.3.5.2). Catalysed by GMP synthase (glutamine-hydrolysing): guaA.
3) GMP <=> GDP. ATP + GMP <=> ADP + GDP (R00332, EC 2.7.4.8). Catalysed by guanylate kinase: AWL63_11135.
4) GDP <=> GTP. ATP + GDP <=> ADP + GTP (R00330, EC 2.7.4.6). Catalysed by nucleoside-diphosphate kinase: ndk.

[Pyrimidine ribonucleotide biosynthesis, UMP => UDP/UTP,CDP/CTP (module M00052, complete in this genome)]
1) UMP <=> UDP. ATP + UMP <=> ADP + UDP (R00158, EC 2.7.4.22). Catalysed by uridylate kinase: pyrH (AWL63_15245).
2) UDP <=> UTP. ATP + UDP <=> ADP + UTP (R00156, EC 2.7.4.6). Catalysed by nucleoside-diphosphate kinase: ndk.
3) UTP <=> CTP. ATP + UTP + Ammonia <=> ADP + Orthophosphate + CTP (R00571, EC 6.3.4.2). Catalysed by CTP synthase: AWL63_13800. Alternatively: ATP + UTP + L-Glutamine + H2O <=> ADP + Orthophosphate + CTP + L-Glutamate (R00573, EC 6.3.4.2). Catalysed by CTP synthase: AWL63_13800.
4) CTP <=> CDP. ATP + CDP <=> ADP + CTP (R00570, EC 2.7.4.6). Catalysed by nucleoside-diphosphate kinase: ndk.

[Glucuronate degradation, glucuronate => pyruvate + glyceraldehyde-3P (module M00061, complete in this genome)]
1) D-Glucuronate <=> D-Fructuronate (R01482, EC 5.3.1.12). Catalysed by glucuronate isomerase: AWL63_06020.
2) D-Fructuronate <=> D-Mannonate. D-Mannonate + NAD+ <=> D-Fructuronate + NADH + H+ (R02454, EC 1.1.1.57). Catalysed by fructuronate reductase: AWL63_06025.
3) D-Mannonate <=> 2-Dehydro-3-deoxy-D-gluconate. D-Mannonate <=> 2-Dehydro-3-deoxy-D-gluconate + H2O (R05606, EC 4.2.1.8). Catalysed by mannonate dehydratase: AWL63_14480, AWL63_15075; mannonate dehydratase: AWL63_08055.
4) 2-Dehydro-3-deoxy-D-gluconate <=> 2-Dehydro-3-deoxy-6-phospho-D-gluconate. ATP + 2-Dehydro-3-deoxy-D-gluconate <=> ADP + 2-Dehydro-3-deoxy-6-phospho-D-gluconate (R01541, EC 2.7.1.45). Catalysed by 2-dehydro-3-deoxygluconokinase: AWL63_05930.
5) 2-Dehydro-3-deoxy-6-phospho-D-gluconate <=> Pyruvate + D-Glyceraldehyde 3-phosphate. 2-Dehydro-3-deoxy-6-phospho-D-gluconate <=> D-Glyceraldehyde 3-phosphate + Pyruvate (R05605, EC 4.1.2.14). Catalysed by 2-dehydro-3-deoxyphosphogluconate aldolase / (4S)-4-hydroxy-2-oxoglutarate aldolase: AWL63_13755.

[Tyrosine degradation, tyrosine => homogentisate (module M00044, complete in this genome)]
1) L-Tyrosine <=> 3-(4-Hydroxyphenyl)pyruvate. L-Tyrosine + 2-Oxoglutarate <=> 3-(4-Hydroxyphenyl)pyruvate + L-Glutamate (R00734, EC 2.6.1.1, 2.6.1.57, 2.6.1.9). Catalysed by aspartate aminotransferase: AWL63_06705; histidinol-phosphate aminotransferase: AWL63_06075, AWL63_06405, AWL63_13560; aromatic-amino-acid transaminase: AWL63_03515.
2) 3-(4-Hydroxyphenyl)pyruvate <=> Homogentisate. 3-(4-Hydroxyphenyl)pyruvate + Oxygen <=> Homogentisate + CO2 (R02521, EC 1.13.11.27). Catalysed by 4-hydroxyphenylpyruvate dioxygenase: AWL63_11395.
3) Homogentisate <=> 4-Maleylacetoacetate. Homogentisate + Oxygen <=> 4-Maleylacetoacetate (R02519, EC 1.13.11.5). Catalysed by homogentisate 1,2-dioxygenase: AWL63_11390.
4) 4-Maleylacetoacetate <=> 4-Fumarylacetoacetate (R03181, EC 5.2.1.2). Catalysed by maleylacetoacetate isomerase: AWL63_03525, AWL63_15980.
5) 4-Fumarylacetoacetate <=> Acetoacetate + Fumarate. Acetoacetate + Fumarate <=> 4-Fumarylacetoacetate + H2O (R01364, EC 3.7.1.2). Catalysed by fumarylacetoacetase: AWL63_03520, AWL63_14460; fumarylacetoacetate (FAA) hydrolase: AWL63_02810, AWL63_10275, AWL63_13045.

[Histidine degradation, histidine => N-formiminoglutamate => glutamate (module M00045, complete in this genome)]
1) L-Histidine <=> Urocanate. L-Histidine <=> Urocanate + Ammonia (R01168, EC 4.3.1.3). Catalysed by histidine ammonia-lyase: AWL63_04620.
2) Urocanate <=> 4-Imidazolone-5-propanoate. 4-Imidazolone-5-propanoate <=> Urocanate + H2O (R02914, EC 4.2.1.49). Catalysed by urocanate hydratase: AWL63_04610.
3) 4-Imidazolone-5-propanoate <=> N-Formimino-L-glutamate. 4-Imidazolone-5-propanoate + H2O <=> N-Formimino-L-glutamate (R02288, EC 3.5.2.7). Catalysed by imidazolonepropionase: AWL63_04625.
4) N-Formimino-L-glutamate <=> N-Formyl-L-glutamate. N-Formimino-L-glutamate + H2O <=> N-Formyl-L-glutamate + Ammonia (R02286, EC 3.5.3.13). Catalysed by formimidoylglutamate deiminase: AWL63_04630.
5) N-Formyl-L-glutamate <=> L-Glutamate. N-Formyl-L-glutamate + H2O <=> Formate + L-Glutamate (R00525, EC 3.5.1.68). Catalysed by N-formylglutamate deformylase: AWL63_04615.

[NAD biosynthesis, aspartate => quinolinate => NAD (module M00115, complete in this genome)]
1) L-Aspartate <=> Iminoaspartate. L-Aspartate + Oxygen <=> Iminoaspartate + Hydrogen peroxide (R00481, EC 1.4.3.16). Catalysed by L-aspartate oxidase: AWL63_02595.
2) Iminoaspartate <=> Quinolinate. Quinolinate + 2 H2O + Orthophosphate <=> Iminoaspartate + Glycerone phosphate (R04292, EC 2.5.1.72). Catalysed by quinolinate synthase: AWL63_07980.
3) Quinolinate <=> Nicotinate D-ribonucleotide. Nicotinate D-ribonucleotide + Diphosphate + CO2 <=> Quinolinate + 5-Phospho-alpha-D-ribose 1-diphosphate (R03348, EC 2.4.2.19). Catalysed by nicotinate-nucleotide pyrophosphorylase (carboxylating): AWL63_08005.
4) Nicotinate D-ribonucleotide <=> Deamino-NAD+. ATP + Nicotinate D-ribonucleotide <=> Diphosphate + Deamino-NAD+ (R03005, EC 2.7.7.18). Catalysed by nicotinate-nucleotide adenylyltransferase: AWL63_06630.
5) Deamino-NAD+ <=> NAD+. ATP + Deamino-NAD+ + L-Glutamine + H2O <=> AMP + Diphosphate + NAD+ + L-Glutamate (R00257, EC 6.3.5.1). Catalysed by NAD+ synthase (glutamine-hydrolysing): nadE (AWL63_08645).

[Biotin biosynthesis, pimeloyl-ACP/CoA => biotin (module M00123, complete in this genome)]
1) Pimeloyl-[acyl-carrier protein] <=> 8-Amino-7-oxononanoate. Pimeloyl-[acyl-carrier protein] + L-Alanine <=> 8-Amino-7-oxononanoate + Acyl-carrier protein + CO2 (R10124, EC 2.3.1.47). Catalysed by 8-amino-7-oxononanoate synthase: AWL63_06045, AWL63_08565.
2) New starting compound: Pimeloyl-CoA <=> 8-Amino-7-oxononanoate. Pimeloyl-CoA + L-Alanine <=> 8-Amino-7-oxononanoate + CoA + CO2 (R03210, EC 2.3.1.47). Catalysed by 8-amino-7-oxononanoate synthase: AWL63_06045, AWL63_08565.
3) 8-Amino-7-oxononanoate <=> 7,8-Diaminononanoate. S-Adenosyl-L-methionine + 8-Amino-7-oxononanoate <=> S-Adenosyl-4-methylthio-2-oxobutanoate + 7,8-Diaminononanoate (R03231, EC 2.6.1.62). Catalysed by adenosylmethionine---8-amino-7-oxononanoate aminotransferase: AWL63_06035.
4) 7,8-Diaminononanoate <=> Dethiobiotin. ATP + 7,8-Diaminononanoate + CO2 <=> ADP + Orthophosphate + Dethiobiotin (R03182, EC 6.3.3.3). Catalysed by dethiobiotin synthetase: AWL63_06040.
5) Dethiobiotin <=> Biotin. Dethiobiotin + Sulfur donor + 2 S-Adenosyl-L-methionine + 2 e- + 2 H+ <=> Biotin + 2 L-Methionine + 2 5'-Deoxyadenosine (R01078, EC 2.8.1.6). Catalysed by biotin synthase: AWL63_08720.

[Glycogen biosynthesis, glucose-1P => glycogen/starch (module M00854, complete in this genome)]
1) D-Glucose 1-phosphate <=> UDP-glucose. UTP + D-Glucose 1-phosphate <=> Diphosphate + UDP-glucose (R00289, EC 2.7.7.9). Catalysed by UTP--glucose-1-phosphate uridylyltransferase: AWL63_08795.
2) UDP-glucose <=> Amylose. UDP-glucose + Amylose <=> UDP + Amylose (R00292, EC 2.4.1.11). Catalysed by glycogen synthase: AWL63_21905.
3) From the substrate of step 1: D-Glucose 1-phosphate <=> ADP-glucose. Reaction R00948 (AWL63_08115), as in step 1 of module M00565.
4) ADP-glucose <=> Amylose. Reaction R02421 (AWL63_08120), as in step 2 of module M00565.
5) Amylose <=> Starch. Reaction R02110 (AWL63_08110), as in step 3 of module M00565.

[Molybdenum cofactor biosynthesis, GTP => molybdenum cofactor (module M00880, complete in this genome)]
1) GTP <=> (8S)-3',8-Cyclo-7,8-dihydroguanosine 5'-triphosphate. GTP + S-Adenosyl-L-methionine + Reduced acceptor <=> (8S)-3',8-Cyclo-7,8-dihydroguanosine 5'-triphosphate + 5'-Deoxyadenosine + L-Methionine + Acceptor (R09394, EC 4.1.99.22). Catalysed by GTP 3',8-cyclase: AWL63_18020.
2) (8S)-3',8-Cyclo-7,8-dihydroguanosine 5'-triphosphate <=> Precursor Z. (8S)-3',8-Cyclo-7,8-dihydroguanosine 5'-triphosphate + H2O <=> Precursor Z + Diphosphate (R11372, EC 4.6.1.17). Catalysed by cyclic pyranopterin monophosphate synthase: moaC (AWL63_21160).
3) Precursor Z <=> Molybdopterin. Precursor Z + 2 Thiocarboxy-[sulfur-carrier protein] <=> Molybdopterin + 2 Sulfur-carrier protein (R09395, EC 2.8.1.12). Catalysed by molybdopterin synthase catalytic subunit: AWL63_08455.
4) Molybdopterin <=> Adenylated molybdopterin. ATP + Molybdopterin <=> Diphosphate + Adenylated molybdopterin (R09726, EC 2.7.7.75). Catalysed by molybdopterin adenylyltransferase: AWL63_16630.
5) Adenylated molybdopterin <=> Molybdoenzyme molybdenum cofactor. Adenylated molybdopterin + Molybdate <=> Molybdoenzyme molybdenum cofactor + AMP + H2O (R09735, EC 2.10.1.1). Catalysed by molybdopterin molybdotransferase: AWL63_21180.

[Adenine ribonucleotide biosynthesis, IMP => ADP,ATP (module M00049, complete in this genome)]
1) IMP <=> N6-(1,2-Dicarboxyethyl)-AMP. GTP + IMP + L-Aspartate <=> GDP + Orthophosphate + N6-(1,2-Dicarboxyethyl)-AMP (R01135, EC 6.3.4.4). Catalysed by adenylosuccinate synthase: AWL63_03625.
2) N6-(1,2-Dicarboxyethyl)-AMP <=> AMP. N6-(1,2-Dicarboxyethyl)-AMP <=> Fumarate + AMP (R01083, EC 4.3.2.2). Catalysed by adenylosuccinate lyase: AWL63_21520.
3) AMP <=> ADP. ATP + AMP <=> 2 ADP (R00127, EC 2.7.4.3). Catalysed by adenylate kinase: AWL63_22315.
4) ADP <=> ATP. ATP + NDP <=> ADP + Nucleoside triphosphate (R00331, EC 2.7.4.6). Catalysed by nucleoside-diphosphate kinase: ndk.

[Assimilatory sulfate reduction, sulfate => H2S (module M00176, complete in this genome)]
1) Sulfate <=> Adenylyl sulfate. ATP + Sulfate <=> Diphosphate + Adenylyl sulfate (R00529, EC 2.7.7.4). Catalysed by bifunctional enzyme CysN/CysC: AWL63_12405; sulfate adenylyltransferase subunit 2: AWL63_12410.
2) Adenylyl sulfate <=> 3'-Phosphoadenylyl sulfate. ATP + Adenylyl sulfate <=> ADP + 3'-Phosphoadenylyl sulfate (R00509, EC 2.7.1.25). Catalysed by bifunctional enzyme CysN/CysC: AWL63_12405.
3) 3'-Phosphoadenylyl sulfate <=> Sulfite. Thioredoxin + 3'-Phosphoadenylyl sulfate <=> Thioredoxin disulfide + Sulfite + Adenosine 3',5'-bisphosphate (R02021, EC 1.8.4.8). Catalysed by phosphoadenosine phosphosulfate reductase: AWL63_20800.
4) Sulfite <=> Hydrogen sulfide. Hydrogen sulfide + 3 NADP+ + 3 H2O <=> Sulfite + 3 NADPH + 3 H+ (R00858, EC 1.8.1.2). Catalysed by sulfite reductase (NADPH) flavoprotein alpha-component: AWL63_04410; sulfite reductase (NADPH) hemoprotein beta-component: AWL63_20790.

[Glycine cleavage system (module M00621, complete in this genome)]
1) Glycine + Lipoylprotein <=> [Protein]-S8-aminomethyldihydrolipoyllysine + CO2 (R03425, EC 1.4.4.2). Catalysed by glycine cleavage system P protein (glycine dehydrogenase) subunit 1: AWL63_21585; glycine cleavage system P protein (glycine dehydrogenase) subunit 2: AWL63_21580.
2) [Protein]-S8-aminomethyldihydrolipoyllysine + Tetrahydrofolate <=> Dihydrolipoylprotein + 5,10-Methylenetetrahydrofolate + Ammonia (R04125, EC 2.1.2.10). Catalysed by glycine cleavage system T protein (aminomethyltransferase): AWL63_21595.
3) Dihydrolipoylprotein <=> Lipoylprotein. Dihydrolipoylprotein + NAD+ <=> Lipoylprotein + NADH + H+ (R03815, EC 1.8.1.4). Catalysed by dihydrolipoyl dehydrogenase: AWL63_01955, AWL63_12505.
4) From the substrate of step 2: Glycine + Tetrahydrofolate <=> Ammonia + 5,10-Methylenetetrahydrofolate. Glycine + Tetrahydrofolate + NAD+ <=> 5,10-Methylenetetrahydrofolate + Ammonia + CO2 + NADH + H+ (R01221, EC 1.4.1.27). Catalysed by glycine cleavage system P protein (glycine dehydrogenase) subunit 1: AWL63_21585; glycine cleavage system P protein (glycine dehydrogenase) subunit 2: AWL63_21580; dihydrolipoyl dehydrogenase: AWL63_01955, AWL63_12505; glycine cleavage system T protein (aminomethyltransferase): AWL63_21595; glycine cleavage system H protein: AWL63_21590.

[Leucine biosynthesis, 2-oxoisovalerate => 2-oxoisocaproate (module M00432, complete in this genome)]
1) 3-Methyl-2-oxobutanoic acid + Acetyl-CoA <=> alpha-Isopropylmalate. alpha-Isopropylmalate + CoA <=> Acetyl-CoA + 3-Methyl-2-oxobutanoic acid + H2O (R01213, EC 2.3.3.13). Catalysed by 2-isopropylmalate synthase: AWL63_16830.
2) alpha-Isopropylmalate => (2R,3S)-3-Isopropylmalate. alpha-Isopropylmalate <=> 2-Isopropylmaleate + H2O (R03968, EC 4.2.1.33). Catalysed by 3-isopropylmalate/(R)-2-methylmalate dehydratase large subunit: AWL63_07935, AWL63_15725, AWL63_15755; 3-isopropylmalate/(R)-2-methylmalate dehydratase small subunit: AWL63_07930, AWL63_15720, AWL63_15760. Then: (2R,3S)-3-Isopropylmalate <=> 2-Isopropylmaleate + H2O (R04001, EC 4.2.1.33). Catalysed by 3-isopropylmalate/(R)-2-methylmalate dehydratase large subunit: AWL63_07935, AWL63_15725, AWL63_15755; 3-isopropylmalate/(R)-2-methylmalate dehydratase small subunit: AWL63_07930, AWL63_15720, AWL63_15760.
3) (2R,3S)-3-Isopropylmalate <=> 4-Methyl-2-oxopentanoate. (2R,3S)-3-Isopropylmalate + NAD+ <=> (2S)-2-Isopropyl-3-oxosuccinate + NADH + H+ (R04426, EC 1.1.1.85). Catalysed by 3-isopropylmalate dehydrogenase: AWL63_17240. Then: 4-Methyl-2-oxopentanoate + CO2 <=> (2S)-2-Isopropyl-3-oxosuccinate (R01652). Non-enzymatic.

[Fatty acid biosynthesis, initiation (module M00082, complete in this genome)]
1) Acetyl-CoA <=> Malonyl-CoA. ATP + Acetyl-CoA + HCO3- <=> ADP + Orthophosphate + Malonyl-CoA (R00742, EC 6.4.1.2). Catalysed by acetyl-CoA carboxylase, biotin carboxylase subunit: AWL63_07885; acetyl-CoA carboxylase carboxyl transferase subunit alpha: AWL63_13540; acetyl-CoA carboxylase carboxyl transferase subunit beta: AWL63_13410; acetyl-CoA carboxylase biotin carboxyl carrier protein: AWL63_07890.
2) Malonyl-CoA <=> Malonyl-[acyl-carrier protein]. Malonyl-CoA + Acyl-carrier protein <=> CoA + Malonyl-[acyl-carrier protein] (R01626, EC 2.3.1.39). Catalysed by [acyl-carrier-protein] S-malonyltransferase: AWL63_13730.
3) From the substrate of step 1: Acetyl-CoA <=> Acetyl-[acyl-carrier protein]. Reaction R01624. No gene is listed for this step.
4) Acetyl-[acyl-carrier protein] + Malonyl-[acyl-carrier protein] <=> Acetoacetyl-[acp]. Reaction R04355 (AWL63_13745), as in step 1 of module M00083.
  Alternative to steps 3-4: Acetyl-CoA + Malonyl-[acyl-carrier protein] <=> Acetoacetyl-[acp]. Acetyl-CoA + Malonyl-[acyl-carrier protein] <=> Acetoacetyl-[acp] + CoA + CO2 (R10707, EC 2.3.1.180). Catalysed by 3-oxoacyl-[acyl-carrier-protein] synthase III: AWL63_06735.

[dTDP-L-Rha biosynthesis, Glc-1P => dTDP-L-Rha (module M00793, complete in this genome)]
1) D-Glucose 1-phosphate <=> dTDP-glucose. dTTP + D-Glucose 1-phosphate <=> Diphosphate + dTDP-glucose (R02328, EC 2.7.7.24). Catalysed by glucose-1-phosphate thymidylyltransferase: AWL63_10900.
2) dTDP-glucose <=> dTDP-4-oxo-6-deoxy-D-glucose. dTDP-glucose <=> dTDP-4-oxo-6-deoxy-D-glucose + H2O (R06513, EC 4.2.1.46). Catalysed by dTDP-glucose 4,6-dehydratase: AWL63_10915.
3) dTDP-4-oxo-6-deoxy-D-glucose <=> dTDP-4-dehydro-beta-L-rhamnose (R06514, EC 5.1.3.13). Catalysed by dTDP-4-dehydrorhamnose 3,5-epimerase: AWL63_10905.
4) dTDP-4-dehydro-beta-L-rhamnose <=> dTDP-L-rhamnose. dTDP-L-rhamnose + NADP+ <=> dTDP-4-dehydro-beta-L-rhamnose + NADPH + H+ (R02777, EC 1.1.1.133). Catalysed by dTDP-4-dehydrorhamnose reductase: AWL63_10910.

[Lipoic acid biosynthesis, plants and bacteria, octanoyl-ACP => dihydrolipoyl-E2/H (module M00881, complete in this genome)]
1) Octanoyl-[acp] <=> [Lipoyl-carrier protein E2]-N6-octanoyl-L-lysine. Octanoyl-[acp] + Lipoyl-carrier protein E2 <=> [Lipoyl-carrier protein E2]-N6-octanoyl-L-lysine + Acyl-carrier protein (R12427, EC 2.3.1.181). Catalysed by lipoyl(octanoyl) transferase: AWL63_11975.
2) [Lipoyl-carrier protein E2]-N6-octanoyl-L-lysine <=> Enzyme N6-(dihydrolipoyl)lysine. [Lipoyl-carrier protein E2]-N6-octanoyl-L-lysine + [Fe-S] cluster scaffold protein carrying a [4Fe-4S]2+ cluster + 2 S-Adenosyl-L-methionine + 2 Reduced [2Fe-2S] ferredoxin + 8 H+ <=> Enzyme N6-(dihydrolipoyl)lysine + [Fe-S] cluster scaffold protein + 2 Hydrogen sulfide + 4 Fe2+ + 2 L-Methionine + 2 5'-Deoxyadenosine + 2 Oxidized [2Fe-2S] ferredoxin (R12423, EC 2.8.1.8). Catalysed by lipoyl synthase: AWL63_14075.
3) From the substrate of step 1: Octanoyl-[acp] <=> [Glycine cleavage system H]-N6-octanoyl-L-lysine. Octanoyl-[acp] + Glycine cleavage system H <=> [Glycine cleavage system H]-N6-octanoyl-L-lysine + Acyl-carrier protein (R12428, EC 2.3.1.181). Catalysed by lipoyl(octanoyl) transferase: AWL63_11975.
4) [Glycine cleavage system H]-N6-octanoyl-L-lysine <=> Dihydrolipoylprotein. [Glycine cleavage system H]-N6-octanoyl-L-lysine + [Fe-S] cluster scaffold protein carrying a [4Fe-4S]2+ cluster + 2 S-Adenosyl-L-methionine + 2 Reduced [2Fe-2S] ferredoxin + 8 H+ <=> Dihydrolipoylprotein + [Fe-S] cluster scaffold protein + 2 Hydrogen sulfide + 4 Fe2+ + 2 L-Methionine + 2 5'-Deoxyadenosine + 2 Oxidized [2Fe-2S] ferredoxin (R12424, EC 2.8.1.8). Catalysed by lipoyl synthase: AWL63_14075.

[Guanine ribonucleotide degradation, GMP => Urate (module M00959, complete in this genome)]
1) GMP <=> Guanosine. GMP + H2O <=> Guanosine + Orthophosphate (R01227, EC 3.1.3.5). Catalysed by 5'/3'-nucleotidase: AWL63_12425.
2) Guanosine <=> Guanine. Guanosine + Orthophosphate <=> Guanine + alpha-D-Ribose 1-phosphate (R02147, EC 2.4.2.1). Catalysed by purine-nucleoside/S-methyl-5'-thioadenosine phosphorylase / adenosine deaminase: AWL63_05540.
3) Guanine <=> Xanthine. Guanine + H2O <=> Xanthine + Ammonia (R01676, EC 3.5.4.3). Catalysed by guanine deaminase: AWL63_07790.
4) Xanthine <=> Urate. Reaction R02103 (AWL63_00365, AWL63_04710, AWL63_00360, AWL63_04715, AWL63_00355, AWL63_04720), as in step 7 of module M00958.

[Zeaxanthin biosynthesis, lycopene => beta-carotene => zeaxanthin (module M01045, complete in this genome)]
1) Lycopene <=> gamma-Carotene (R05341, EC 5.5.1.19). Catalysed by lycopene beta-cyclase: AWL63_06435.
2) gamma-Carotene <=> beta-Carotene (R03824, EC 5.5.1.19). Catalysed by lycopene beta-cyclase: AWL63_06435.
3) beta-Carotene => beta-Cryptoxanthin. beta-Carotene + 2 Reduced ferredoxin + H+ + Oxygen <=> beta-Cryptoxanthin + 2 Oxidized ferredoxin + H2O (R07558, EC 1.14.15.24). Catalysed by beta-carotene 3-hydroxylase: AWL63_05670.
4) beta-Cryptoxanthin => Zeaxanthin. beta-Cryptoxanthin + 2 Reduced ferredoxin + H+ + Oxygen <=> Zeaxanthin + 2 Oxidized ferredoxin + H2O (R07559, EC 1.14.15.24). Catalysed by beta-carotene 3-hydroxylase: AWL63_05670.

[Serine biosynthesis, glycerate-3P => serine (module M00020, complete in this genome)]
1) 3-Phospho-D-glycerate <=> 3-Phosphonooxypyruvate. 3-Phospho-D-glycerate + NAD+ <=> 3-Phosphonooxypyruvate + NADH + H+ (R01513, EC 1.1.1.95). Catalysed by D-3-phosphoglycerate dehydrogenase / 2-oxoglutarate reductase: AWL63_00905.
2) 3-Phosphonooxypyruvate <=> O-Phospho-L-serine. O-Phospho-L-serine + 2-Oxoglutarate <=> 3-Phosphonooxypyruvate + L-Glutamate (R04173, EC 2.6.1.52). Catalysed by phosphoserine aminotransferase: AWL63_00900.
3) O-Phospho-L-serine <=> L-Serine. O-Phospho-L-serine + H2O <=> L-Serine + Orthophosphate (R00582, EC 3.1.3.3). Catalysed by phosphoserine phosphatase: AWL63_16795.

[Phenylalanine biosynthesis, chorismate => phenylpyruvate => phenylalanine (module M00024, complete in this genome)]
1) Chorismate <=> Prephenate (R01715, EC 5.4.99.5). Catalysed by chorismate mutase: AWL63_07625.
2) Prephenate <=> Phenylpyruvate. Prephenate <=> Phenylpyruvate + H2O + CO2 (R01373, EC 4.2.1.51). Catalysed by prephenate dehydratase: AWL63_00880.
3) Phenylpyruvate <=> L-Phenylalanine. L-Phenylalanine + 2-Oxoglutarate <=> Phenylpyruvate + L-Glutamate (R00694, EC 2.6.1.1, 2.6.1.57, 2.6.1.9). Catalysed by aspartate aminotransferase: AWL63_06705; histidinol-phosphate aminotransferase: AWL63_06075, AWL63_06405, AWL63_13560; aromatic-amino-acid transaminase: AWL63_03515.

[Tyrosine biosynthesis, chorismate => arogenate => tyrosine (module M00040, complete in this genome)]
1) Chorismate <=> Prephenate. Reaction R01715 (AWL63_07625), as in step 1 of module M00024.
2) Prephenate <=> L-Arogenate. Oxaloacetate + L-Arogenate <=> L-Aspartate + Prephenate (R01731, EC 2.6.1.57). Catalysed by aromatic-amino-acid transaminase: AWL63_03515.
3) L-Arogenate <=> L-Tyrosine. L-Arogenate + NAD+ <=> L-Tyrosine + CO2 + NADH + H+ (R00732, EC 1.3.1.43). Catalysed by cyclohexadieny/prephenate dehydrogenase: AWL63_05580.

[Proline biosynthesis, glutamate => proline (module M00015, complete in this genome)]
1) L-Glutamate <=> L-Glutamyl 5-phosphate. ATP + L-Glutamate <=> ADP + L-Glutamyl 5-phosphate (R00239, EC 2.7.2.11). Catalysed by glutamate 5-kinase: AWL63_08580.
2) L-Glutamyl 5-phosphate <=> L-Glutamate 5-semialdehyde. L-Glutamate 5-semialdehyde + Orthophosphate + NADP+ <=> L-Glutamyl 5-phosphate + NADPH + H+ (R03313, EC 1.2.1.41). Catalysed by glutamate-5-semialdehyde dehydrogenase: proA (AWL63_06615).
3) L-Glutamate 5-semialdehyde <=> (S)-1-Pyrroline-5-carboxylate. L-Glutamate 5-semialdehyde <=> (S)-1-Pyrroline-5-carboxylate + H2O (R03314). Non-enzymatic.
4) (S)-1-Pyrroline-5-carboxylate <=> L-Proline. L-Proline + NADP+ <=> (S)-1-Pyrroline-5-carboxylate + NADPH + H+ (R01251, EC 1.5.1.2). Catalysed by pyrroline-5-carboxylate reductase: AWL63_09650.

[Propanoyl-CoA metabolism, propanoyl-CoA => succinyl-CoA (module M00741, complete in this genome)]
1) Propanoyl-CoA <=> (S)-Methylmalonyl-CoA. ATP + Propanoyl-CoA + HCO3- <=> ADP + Orthophosphate + (S)-Methylmalonyl-CoA (R01859, EC 6.4.1.3). Catalysed by propionyl-CoA carboxylase alpha subunit: AWL63_08735; propionyl-CoA carboxylase beta subunit: AWL63_08710.
2) (S)-Methylmalonyl-CoA <=> (R)-Methylmalonyl-CoA. (R)-Methylmalonyl-CoA <=> (S)-Methylmalonyl-CoA (R02765, EC 5.1.99.1). Catalysed by methylmalonyl-CoA/ethylmalonyl-CoA epimerase: AWL63_08310, AWL63_13060.
3) (R)-Methylmalonyl-CoA <=> Succinyl-CoA (R00833, EC 5.4.99.2). Catalysed by methylmalonyl-CoA mutase: AWL63_08715.

[UDP-Glc biosynthesis, Glc => UDP-Glc (module M00549, complete in this genome)]
1) alpha-D-Glucose <=> alpha-D-Glucose 6-phosphate. ATP + alpha-D-Glucose <=> ADP + alpha-D-Glucose 6-phosphate (R01786, EC 2.7.1.2). Catalysed by glucokinase: AWL63_13760.
2) alpha-D-Glucose 6-phosphate <=> D-Glucose 1-phosphate. D-Glucose 1-phosphate <=> alpha-D-Glucose 6-phosphate (R00959, EC 5.4.2.2). Catalysed by phosphoglucomutase: AWL63_08125.
3) D-Glucose 1-phosphate <=> UDP-glucose. Reaction R00289 (AWL63_08795), as in step 1 of module M00854.

[Assimilatory nitrate reduction, nitrate => ammonia (module M00531, complete in this genome)]
1) Nitrate <=> Nitrite. Nitrite + Acceptor + H2O <=> Nitrate + Reduced acceptor (R00798, EC 1.7.99.-). Catalysed by assimilatory nitrate reductase catalytic subunit: AWL63_07465.
2) Nitrite <=> Ammonia. Ammonia + 3 NAD+ + 2 H2O <=> Nitrite + 3 NADH + 3 H+ (R00787, EC 1.7.1.4). Catalysed by nitrite reductase [NAD(P)H] small subunit: AWL63_07470; nitrite reductase [NAD(P)H] large subunit: AWL63_07475. Alternatively: Ammonia + 3 NADP+ + 2 H2O <=> Nitrite + 3 NADPH + 3 H+ (R00789, EC 1.7.1.4). Catalysed by nitrite reductase [NAD(P)H] small subunit: AWL63_07470; nitrite reductase [NAD(P)H] large subunit: AWL63_07475.

[Phosphatidylethanolamine (PE) biosynthesis, PA => PS => PE (module M00093, complete in this genome)]
1) Phosphatidate <=> CDP-diacylglycerol. CTP + Phosphatidate <=> Diphosphate + CDP-diacylglycerol (R01799, EC 2.7.7.41). Catalysed by phosphatidate cytidylyltransferase: AWL63_15230.
2) CDP-diacylglycerol <=> Phosphatidylserine. CDP-diacylglycerol + L-Serine <=> CMP + Phosphatidylserine (R01800, EC 2.7.8.8). Catalysed by CDP-diacylglycerol---serine O-phosphatidyltransferase: AWL63_15265.
3) Phosphatidylserine <=> Phosphatidylethanolamine. Phosphatidylserine <=> Phosphatidylethanolamine + CO2 (R02055, EC 4.1.1.65). Catalysed by phosphatidylserine decarboxylase: AWL63_04525, AWL63_15270.

[Arginine biosynthesis, ornithine => arginine (module M00844, complete in this genome)]
1) Carbamoyl phosphate + L-Ornithine <=> L-Citrulline. Carbamoyl phosphate + L-Ornithine <=> Orthophosphate + L-Citrulline (R01398, EC 2.1.3.3). Catalysed by ornithine carbamoyltransferase: AWL63_08500.
2) L-Citrulline + L-Aspartate <=> N-(L-Arginino)succinate. ATP + L-Citrulline + L-Aspartate <=> AMP + Diphosphate + N-(L-Arginino)succinate (R01954, EC 6.3.4.5). Catalysed by argininosuccinate synthase: AWL63_05400.
3) N-(L-Arginino)succinate <=> L-Arginine + Fumarate. N-(L-Arginino)succinate <=> Fumarate + L-Arginine (R01086, EC 4.3.2.1). Catalysed by argininosuccinate lyase: AWL63_02675.

[GDP-Man biosynthesis, Fru-6P => GDP-Man (module M01000, complete in this genome)]
1) D-Fructose 6-phosphate <=> D-Mannose 6-phosphate. D-Mannose 6-phosphate <=> D-Fructose 6-phosphate (R00772, EC 5.3.1.8). Catalysed by mannose-6-phosphate isomerase: AWL63_06950.
2) D-Mannose 6-phosphate <=> D-Mannose 1-phosphate (R01818, EC 5.4.2.8). Catalysed by phosphomannomutase: AWL63_05120.
3) D-Mannose 1-phosphate <=> GDP-mannose. GTP + D-Mannose 1-phosphate <=> Diphosphate + GDP-mannose (R00885, EC 2.7.7.13). Catalysed by mannose-1-phosphate guanylyltransferase: AWL63_05335.
